AGORA2 Staphylococcus aureus subsp aureus 112808A, a genome-scale metabolic model of Staphylococcus aureus subsp aureus 112808A: subsystems with one or two reactions

Polycyclic aromatic hydrocarbon degradation
1. Salicylate hydroxylase (EC 1.14.13.1) (1H2NPTH)
   1-Hydroxy-2-naphthoate + 2 H+ + NADH + O2 -> 1,2-Naphthalenediol + CO2 + H2O + NAD+  (cytosol)
   Genes: M140OLGA_RS07595
2. salicylate,NADH:oxygen oxidoreductase (1-hydroxylating, decarboxylating) (SALCACD), EC 1.14.13.1
   H+ + NADH + O2 + Salicylic acid, o-Hydroxybenzoic acid -> Catechol + CO2 + H2O + NAD+  (cytosol)
   Genes: M140OLGA_RS07595

Benzoate degradation
1. 4-oxalocrotonate tautomerase (2HMCOXT), EC 5.3.2.6
   2-Hydroxymuconate <-> 4-Oxalocrotonate  (cytosol)
   Genes: M140OLGA_RS13175

Aminobenzoate degradation
1. 4-Nitrophenyl phosphate phosphohydrolase (4NTPPH2), EC 3.1.3.1, 3.1.3.2, 3.1.3.41
   4-nitrophenyl phosphate(2-) + H2O -> H+ + phosphate + 4-Hydroxynitrobenzene, p-Nitrophenol  (cytosol)
   Genes: M140OLGA_RS08130
2. Acylamide aminohydrolase (BZAMAH), EC 3.5.1.4
   Benzamide + H2O -> benzoate + Ammonium  (cytosol)
   Genes: M140OLGA_RS05365

Methane metabolism
1. D-arabino-3-Hexulose 6-phosphate formaldehyde-lyase (AB6P3HXLL), EC 4.1.2.43
   formaldehyde + D-ribulose 5-phosphate(2-) <-> D-arabino-6-Phospho-hex-3-ulose  (cytosol)
   Genes: M140OLGA_RS13750
2. 6-phospho-3-hexuloisomerase (6P3HXI), EC 5.3.1.27
   D-arabino-6-Phospho-hex-3-ulose <-> D-Fructose 6-phosphate  (cytosol)
   Genes: M140OLGA_RS13745

Oxidative phosphorylation
1. Cytochrome Cbb3 oxidase (Ubiquinol) (CCOuq), EC 1.10.3.10
   4 H+ [cytosol] + 0.5 O2 [cytosol] + Ubiquinol-8 [cytosol] -> H2O [cytosol] + 4 H+ [extracellular space] + Ubiquinone-8 [cytosol]
   Genes: 1137132.3.1621_12.peg or 1137132.3.1622_11.peg or 1137132.3.1623_9.peg or 1137132.3.1624_10.peg
2. Inorganic Diphosphatase (PPA), EC 3.6.1.1
   H2O + Diphosphate -> H+ + 2 phosphate  (cytosol)
   Genes: M140OLGA_RS15830

tRNA Charging
1. glutamyl-tRNA reductase (GLUTRR), EC 1.2.1.70
   L-Glutamyl-tRNA(Glu) + H+ + NADPH -> L-Glutamate 1-semialdehyde + NADP+ + tRNA (Glu)  (cytosol)
   Genes: M140OLGA_RS08915
2. Glutamyl-tRNA synthetase (GLUTRS), EC 6.1.1.17
   ATP + L-glutamate + tRNA (Glu) -> AMP + L-Glutamyl-tRNA(Glu) + Diphosphate  (cytosol)
   Genes: M140OLGA_RS09305

Miscellaneous
1. Carboxylic Acid Dissociation (H2CO3D), EC 4.2.1.1
   CO2 + H2O <-> H+ + Bicarbonate  (cytosol)

Selenoamino acid metabolism
1. Cystathionine Gamma-Lyase (HMR_7137), EC 4.4.1.1
   H2O + selenomethionine <-> 2-Oxobutanoate + Methaneselenol + Ammonium  (cytosol)
   Genes: 1137132.3.1966.peg

Biosynthesis of siderophore group nonribosomal peptides
1. isochorismatase (ICHORT), EC 3.3.2.1
   H2O + Isochorismate -> 2,3-Dihydro-2,3-dihydroxybenzoate + Pyruvate  (cytosol)
   Genes: M140OLGA_RS16990

Nitrogen metabolism
1. nitric oxide dioxygenase (NODOx), EC 1.14.12.17
   NADH + 2 Nitric oxide + 2 O2 -> H+ + NAD+ + 2 Nitrate  (cytosol)
   Genes: 1137132.3.783_87.peg
2. nitric oxide dioxygenase (NODOy), EC 1.14.12.17
   NADPH + 2 Nitric oxide + 2 O2 -> H+ + NADP+ + 2 Nitrate  (cytosol)
   Genes: 1137132.3.783_87.peg

Lipoate metabolism
1. RE1944 (RE1944C), EC 2.3.1.65
   ATP + Lipoate <-> lipoyl-AMP(1-) + Diphosphate  (cytosol)
   Genes: M140OLGA_RS06800 or M140OLGA_RS12490

Sulfur metabolism
1. sulfite reductase (NADPH2) (SULRi), EC 1.8.1.2
   5 H+ + 3 NADPH + Sulfite -> 3 H2O + Hydrogen sulfide + 3 NADP+  (cytosol)
   Genes: 1137132.3.753_15.peg
2. Thioredoxin reductase (EC 1.8.1.9) (TRDRr)
   H+ + NADPH + Oxidized thioredoxin <-> NADP+ + Reduced thioredoxin  (cytosol)
   Genes: M140OLGA_RS06335 or M140OLGA_RS13540 or M140OLGA_RS14765

Others
1. Peptide-methionine thioredoxin-disulfide S-oxidoreductase (TRDOXOX)
   H2O + Peptide-L-methionine + Oxidized thioredoxin <-> Peptide-L-methionine (R)-S-oxide + Reduced thioredoxin  (cytosol)
   Genes: M140OLGA_RS12580